Gut microbiome atlas model msp_0312: Ubiquinone and other terpenoid-quinone biosynthesis
Organism: Firmicutes bacterium CAG:110 (metagenomic species pangenome msp_0312)
10 reactions.
The model file names no subsystems; reactions are grouped by the subsystem or pathway that their identifiers have in BiGG, VMH, KEGG or MetaCyc, so a group may be only a fragment of its pathway.

reaction | equation | compartment | EC | gene rule | PMID
rxn00527: L-Tyrosine:2-oxoglutarate aminotransferase | 2-Oxoglutarate + L-Tyrosine <-> L-Glutamate + p-hydroxyphenylpyruvate | cytosol | 2.6.1.1, 2.6.1.1, 2.6.1.9, 2.6.1.5, 2.6.1.57, 2.6.1.9 | - | -
rxn03395: 2-octaprenyl-6-hydroxyphenol methylase | S-Adenosyl-L-methionine + 2-Octaprenyl-6-hydroxyphenol -> S-Adenosyl-homocysteine + H+ + 2-Octaprenyl-6-methoxyphenol | cytosol | 2.1.1.64 | - | -
rxn11946: 3-demethylubiquinone-9 3-o-methyltransferase | S-Adenosyl-L-methionine + 2-Octaprenyl-3-methyl-5-hydroxy-6-methoxy-1,4-benzoquinone <-> S-Adenosyl-homocysteine + Ubiquinone-8 | cytosol | 2.1.1.64 | - | -
rxn14029: S-adenosyl-L-methionine:3-polyprenylcatechol 1-O-methyltransferase | S-Adenosyl-L-methionine + 3-Polyprenylcatechol <-> S-Adenosyl-homocysteine + 2-Polyprenyl-6-methoxyphenol | cytosol | 2.1.1.- | - | -
rxn03397 | S-Adenosyl-L-methionine + 2-Octaprenyl-6-methoxy-1,4-benzoquinone -> S-Adenosyl-homocysteine + H+ + 2-Octaprenyl-3-methyl-6-methoxy-1,4-benzoquinone | cytosol | 2.1.1.- | - | -
rxn04674 | S-Adenosyl-L-methionine + Demethylphylloquinone -> S-Adenosyl-homocysteine + H+ + Vitamin K1 | cytosol | 2.1.1.- | - | -
rxn05004: S-adenosyl-L-methionine:gamma-tocopherol 5-O-methyltransferase | S-Adenosyl-L-methionine + gamma-Tocopherol -> S-Adenosyl-homocysteine + H+ + Vitamin E | cytosol | 2.1.1.95 | - | -
rxn06831: s-adenosylmethione:2-demethylmenaquinol methyltransferase | S-Adenosyl-L-methionine + H+ + 2dmmq7 -> S-Adenosyl-homocysteine + mql7 | cytosol | 2.1.1.- | - | -
rxn07335 | S-Adenosyl-L-methionine + delta-Tocopherol -> S-Adenosyl-homocysteine + H+ + beta-Tocopherol | cytosol | 2.1.1.95 | - | -
rxn11702: 2-succinyl-5-enolpyruvyl-6-hydroxy-3-cyclohexene-1-carboxylate | 2-Oxoglutarate + H+ + Isochorismate -> CO2 + 2-Succinyl-5-enolpyruvyl-6-hydroxy-3-cyclohexene-1-carboxylate | cytosol | 2.2.1.9 | - | -